EMBL GEMs Pleurocapsa sp PCC 7327: Pentose phosphate pathway
Organism: Pleurocapsa sp PCC 7327
12 reactions and 14 genes.
The model file names no subsystems; reactions are grouped by the subsystem or pathway that their identifiers have in BiGG, VMH, KEGG or MetaCyc, so a group may be only a fragment of its pathway.

1. Beta-D-Glucose-6-phosphate NADP+ 1-oxoreductase (G6PBDH), EC 1.1.1.49
   NADP+ + Beta D glucose 6 phosphate -> 6-phospho-D-glucono-1,5-lactone + H+ + NADPH  (cytosol)
   Genes: WP_015145600.1

2. Glucose 6-phosphate dehydrogenase (G6PDH2r), EC 1.1.1.49
   D-Glucose 6-phosphate + NADP+ <-> 6-phospho-D-glucono-1,5-lactone + H+ + NADPH  (cytosol)
   Genes: WP_015145600.1

3. 6-phosphogluconolactonase (PGL), EC 3.1.1.31
   6-phospho-D-glucono-1,5-lactone + H2O -> 6-Phospho-D-gluconate + H+  (cytosol)
   Genes: WP_041392087.1

4. Phosphogluconate dehydrogenase (GND), EC 1.1.1.44
   6-Phospho-D-gluconate + NADP+ -> CO2 + NADPH + D-Ribulose 5-phosphate  (cytosol)
   Genes: WP_015143759.1

5. Ribulose 5-phosphate 3-epimerase (RPE), EC 5.1.3.1
   D-Ribulose 5-phosphate <-> D-Xylulose 5-phosphate  (cytosol)
   Genes: WP_015144615.1

6. Transketolase (TKT1), EC 2.2.1.1
   Alpha-D-Ribose 5-phosphate + D-Xylulose 5-phosphate <-> Glyceraldehyde 3-phosphate + Sedoheptulose 7-phosphate  (cytosol)
   Genes: WP_015144425.1 or WP_015144512.1 or WP_015146036.1

7. Transaldolase (TALA), EC 2.2.1.2
   Glyceraldehyde 3-phosphate + Sedoheptulose 7-phosphate <-> D-Erythrose 4-phosphate + D-Fructose 6-phosphate  (cytosol)
   Genes: WP_015145321.1 or WP_015145598.1

8. Sedoheptulose 1,7-bisphosphate D-glyceraldehyde-3-phosphate-lyase (FBA3), EC 4.1.2.13
   Sedoheptulose 1,7-bisphosphate <-> Dihydroxyacetone phosphate + D-Erythrose 4-phosphate  (cytosol)
   Genes: WP_015146024.1

9. Transketolase (TKT2), EC 2.2.1.1
   D-Erythrose 4-phosphate + D-Xylulose 5-phosphate <-> D-Fructose 6-phosphate + Glyceraldehyde 3-phosphate  (cytosol)
   Genes: WP_015144425.1 or WP_015144512.1 or WP_015146036.1

10. Phosphofructokinase (s7p) (PFK_3), EC 2.7.1.11
   ATP + Sedoheptulose 7-phosphate -> ADP + H+ + Sedoheptulose 1,7-bisphosphate  (cytosol)
   Genes: WP_015143702.1

11. Sedoheptulose-bisphosphatase (SBP), EC 3.1.3.37
   H2O + Sedoheptulose 1,7-bisphosphate -> Phosphate + Sedoheptulose 7-phosphate  (cytosol)
   Genes: WP_015143994.1 or WP_015145597.1

12. Ribose-5-phosphate isomerase (RPI), EC 5.3.1.6
   Alpha-D-Ribose 5-phosphate <-> D-Ribulose 5-phosphate  (cytosol)
   Genes: WP_015144059.1

Genes: WP_015146024.1, WP_015145600.1, WP_015143759.1, WP_015143702.1, WP_041392087.1, WP_015144615.1, WP_015144059.1, WP_015143994.1, WP_015145597.1, WP_015145321.1, WP_015145598.1, WP_015144425.1, WP_015144512.1, WP_015146036.1